Nucleotide interconversion in Campylobacter jejuni subsp jejuni LMG 9872
Subsystem of AGORA2 Campylobacter jejuni subsp jejuni LMG 9872, a genome-scale metabolic model of Campylobacter jejuni subsp jejuni LMG 9872, version 2.01. It holds 51 reactions and 32 genes.

1. Adenylate Kinase, EC 2.7.4.3
   AMP + ATP ⇌ 2 ADP  (cytosol)
   Genes: 889236.3.63_17.peg
   Rhea 12976; KEGG R00127; MetaNetX MNXR95450

2. adenylate kinase (Inorganic triphosphate), EC 2.7.4.3
   AMP + triphosphate(5-) ⇌ ADP + Diphosphate  (cytosol)
   Genes: CJE89_RS07965 or WP_002855137.1
   MetaNetX MNXR480

3. Adentylate Kinase (GTP), EC 2.7.4.10, 2.7.4.4
   AMP + GTP ⇌ ADP + GDP  (cytosol)
   Genes: 889236.3.63_17.peg
   MetaNetX MNXR95452

4. Adenosine Kinase, EC 2.7.1.20, 2.7.1.74
   Adenosine + ATP → ADP + AMP + H+  (cytosol)
   Genes: CJE89_RS06990 or WP_002932402.1
   Rhea 20827; KEGG R00185; MetaNetX MNXR95456

5. Adenylosuccinate Synthase, EC 6.3.4.4
   L-aspartate + GTP + IMP → N6-(1,2-Dicarboxyethyl)-AMP + GDP + 2 H+ + phosphate  (cytosol)
   Genes: 889236.3.231.peg
   Rhea 15756; KEGG R01135; MetaNetX MNXR95495

6. 3, 5-Bisphosphate Nucleotidase, EC 3.1.3.7, 3.1.3.97
   H2O + adenosine 3,5-bismonophosphate(4-) → AMP + phosphate  (cytosol)
   Genes: CJE89_RS07750
   Rhea 10043; KEGG R00188; MetaNetX MNXR96321

7. Cytidylate Kinase (CMP), EC 2.7.4.14, 2.7.4.25
   ATP + CMP ⇌ ADP + CDP  (cytosol)
   Rhea 11603; KEGG R00512; MetaNetX MNXR97047

8. adenylate kinase (CTP)
   AMP + CTP ⇌ ADP + CDP  (cytosol)
   Genes: 889236.3.63_17.peg

9. Nucleoside-Diphosphate Kinase (ATP:CDP), EC 2.7.4.6
   ATP + CDP ⇌ ADP + CTP  (cytosol)
   Genes: CJE89_RS02345 or WP_002854376.1
   Rhea 25240; KEGG R00570; MetaNetX MNXR101936

10. dCTP deaminase, EC 3.5.4.13
   CTP + H2O + H+ → Ammonium + UTP  (cytosol)
   Genes: WP_002856264.1 or CJE89_RS03590
   MetaNetX MNXR82167

11. CTP Synthase (NH3), EC 6.3.4.2
   ATP + Ammonium + UTP → ADP + CTP + 2 H+ + phosphate  (cytosol)
   Genes: CJE89_RS01575 or (CJE89_RS06790 or WP_002932491.1)
   Rhea 16600; KEGG R00571; MetaNetX MNXR96944

12. Nucleoside-Diphosphate Kinase (ATP:UDP), EC 2.7.4.6
   ATP + UDP ⇌ ADP + UTP  (cytosol)
   Genes: 889236.3.1217_16.peg
   Rhea 25101; KEGG R00156; MetaNetX MNXR101935

13. Uridine triphosphate:AMP phosphotransferase, EC 2.7.4.10
   AMP + UTP ⇌ ADP + UDP  (cytosol)
   Genes: 889236.3.63_17.peg
   MetaNetX MNXR73615

14. Ribonucleoside-Diphosphate Reductase (CDP), EC 1.17.4.1
   CDP + Reduced thioredoxin → dCDP + H2O + Oxidized thioredoxin  (cytosol)
   Genes: CJE89_RS03165 or CJE89_RS01590
   KEGG R02024; MetaNetX MNXR104064

15. adenylate kinase (dCTP)
   AMP + dCTP ⇌ ADP + dCDP  (cytosol)
   Genes: 889236.3.63_17.peg

16. Nucleoside-Diphosphate Kinase (ATP:dCDP), EC 2.7.4.6
   ATP + dCDP ⇌ ADP + dCTP  (cytosol)
   Genes: CJE89_RS02345 or WP_002854376.1
   Rhea 27681; KEGG R02326; MetaNetX MNXR101939

17. dCTP deaminase, EC 3.5.4.13
   dCTP + H2O + H+ → dUTP + Ammonium  (cytosol)
   Genes: CJE89_RS03590 or WP_002856264.1
   Rhea 22683; KEGG R02325; MetaNetX MNXR97201

18. adenylate kinase (dUTP)
   AMP + dUTP ⇌ ADP + dUDP  (cytosol)
   Genes: 889236.3.63_17.peg

19. Nucleoside-Diphosphate Kinase (ATP:dUDP), EC 2.7.4.6
   ATP + dUDP ⇌ ADP + dUTP  (cytosol)
   Genes: CJE89_RS02345 or WP_002854376.1
   Rhea 28585; KEGG R02331; MetaNetX MNXR101938

20. ATP:dUMP Phosphotransferase, EC 3.2.1.18
   ATP + dUMP ⇌ ADP + dUDP  (cytosol)
   Genes: (WP_002933250.1 or CJE89_RS04360) or WP_002934454.1
   MetaNetX MNXR70065

21. Deoxyguanylate Kinase (dGMP:ATP), EC 2.7.4.12, 2.7.4.13, 2.7.4.8
   ATP + dGMP ⇌ ADP + dGDP  (cytosol)
   Genes: (WP_002933250.1 or CJE89_RS04360) or (CJE89_RS04360 or WP_002933250.1)
   Rhea 12700; KEGG R02090; MetaNetX MNXR97320

22. adenylate kinase (dGTP)
   AMP + dGTP ⇌ ADP + dGDP  (cytosol)
   Genes: 889236.3.63_17.peg

23. Nucleoside-Diphosphate Kinase (ATP:dGDP), EC 2.7.4.6
   ATP + dGDP ⇌ ADP + dGTP  (cytosol)
   Genes: CJE89_RS02345 or WP_002854376.1
   Rhea 27693; KEGG R01857; MetaNetX MNXR96118

24. Deoxyuridine Kinase (ATP:Deoxyuridine), EC 2.7.1.145, 2.7.1.21
   ATP + Deoxyuridine → ADP + dUMP + H+  (cytosol)
   Genes: WP_002893071.1 or WP_002932548.1
   Rhea 28209; KEGG R02099; MetaNetX MNXR97817

25. Thymidylate Synthase, EC 2.1.1.45
   dUMP + 5,10-Methylenetetrahydrofolate → 7,8-Dihydrofolate + dTMP  (cytosol)
   KEGG R02101; MetaNetX MNXR104889

26. DTMP Kinase, EC 2.7.4.12, 2.7.4.13, 2.7.4.9
   ATP + dTMP → ADP + dTDP  (cytosol)
   Genes: CJE89_RS00335 or WP_002934454.1
   Rhea 13520; KEGG R02094; MetaNetX MNXR97804

27. adenylate kinase (dTTP)
   AMP + dTTP ⇌ ADP + dTDP  (cytosol)
   Genes: 889236.3.63_17.peg

28. Nucleoside-Diphosphate Kinase (ATP:dTDP), EC 2.7.4.6
   ATP + dTDP ⇌ ADP + dTTP  (cytosol)
   Genes: CJE89_RS02345 or WP_002854376.1
   Rhea 27685; KEGG R02093; MetaNetX MNXR101937

29. Guanosine ribohydrolase, EC 3.2.2.1
   Guanosine + H2O → Guanine + D-ribose  (cytosol)
   Genes: CJE89_RS02385
   MetaNetX MNXR69180

30. IMP Dehydrogenase, EC 1.1.1.205
   H2O + IMP + NAD+ → H+ + NADH + Xanthosine 5-phosphate  (cytosol)
   Genes: 889236.3.1007_19.peg
   Rhea 11711; KEGG R01130; MetaNetX MNXR100830

31. GMP Synthase, EC 6.3.5.2
   ATP + L-glutamine + H2O + Xanthosine 5-phosphate → AMP + L-glutamate + GMP + 2 H+ + Diphosphate  (cytosol)
   Genes: 889236.3.488_17.peg
   Rhea 11683; KEGG R01231; MetaNetX MNXR100384

32. Guanylate Kinase (GMP:ATP), EC 2.7.4.8
   ATP + GMP ⇌ ADP + GDP  (cytosol)
   Genes: (CJE89_RS04360 or WP_002933250.1) or (WP_002933250.1 or CJE89_RS04360)
   Rhea 20783; KEGG R00332; MetaNetX MNXR100144

33. guanylate kinase (GMPdATP), EC 2.7.4.8
   dATP + GMP ⇌ dADP + GDP  (cytosol)
   Genes: CJE89_RS04360 or WP_002933250.1
   MetaNetX MNXR69139

34. adenylate kinase (dATP)
   AMP + dATP ⇌ ADP + dADP  (cytosol)
   Genes: 889236.3.63_17.peg

35. Nucleoside-Diphosphate Kinase (ATP:dADP), EC 2.7.4.6
   ATP + dADP ⇌ ADP + dATP  (cytosol)
   Genes: CJE89_RS02345 or WP_002854376.1
   Rhea 27677; KEGG R01137; MetaNetX MNXR101940

36. ATP:AMP Phosphotransferase Ec:2.7.4.11
   ATP + dAMP(2-) ⇌ ADP + dADP  (cytosol)
   Genes: CJE89_RS07965 or WP_002855137.1
   MetaNetX MNXR68634

37. Inosine hydrolase, EC 3.2.2.8
   H2O + Inosine → Hypoxanthine + D-ribose  (cytosol)
   Genes: CJE89_RS02385
   MetaNetX MNXR69281

38. Nucleoside-Diphosphate Kinase (ATP:GDP), EC 2.7.4.6
   ATP + GDP ⇌ ADP + GTP  (cytosol)
   Genes: CJE89_RS02345 or WP_002854376.1
   Rhea 27689; KEGG R00330; MetaNetX MNXR96119

39. Nucleoside-Diphosphate Kinase (ATP:DIDP), EC 2.7.4.6
   ATP + dIDP ⇌ ADP + dITP(4-)  (cytosol)
   Genes: WP_002854376.1
   Rhea 30942; KEGG R03530; MetaNetX MNXR101934

40. Nucleoside-Diphosphate Kinase (ATP:IDP), EC 2.7.4.6
   ATP + IDP(3-) ⇌ ADP + ITP(3-)  (cytosol)
   Genes: CJE89_RS02345 or WP_002854376.1
   Rhea 30350; KEGG R00722; MetaNetX MNXR101941

41. ATP:nucleoside-phosphate phosphotransferase
   ATP + Nucleoside phosphate ⇌ ADP + Nucleoside diphosphate  (cytosol)
   Genes: WP_002933250.1 or CJE89_RS04360

42. guanosine-3,5-bis(diphosphate) 3-diphosphatase, EC 3.1.7.2
   H2O + Guanosine 3,5-bis(diphosphate) → GDP + Diphosphate  (cytosol)
   Genes: CJE89_RS03485
   MetaNetX MNXR69771

43. Ribonucleoside-Diphosphate Reductase (ADP), EC 1.17.4.1
   ADP + Reduced thioredoxin → dADP + H2O + Oxidized thioredoxin  (cytosol)
   Genes: CJE89_RS03165 or CJE89_RS01590
   KEGG R02017; MetaNetX MNXR104060

44. Ribonucleoside-Diphosphate Reductase (GDP), EC 1.17.4.1
   GDP + Reduced thioredoxin → dGDP + H2O + Oxidized thioredoxin  (cytosol)
   Genes: CJE89_RS03165 or CJE89_RS01590
   KEGG R02019; MetaNetX MNXR104062

45. Ribonucleoside-Diphosphate Reductase (UDP), EC 1.17.4.1
   Reduced thioredoxin + UDP → dUDP + H2O + Oxidized thioredoxin  (cytosol)
   Genes: CJE89_RS03165 or CJE89_RS01590
   KEGG R02018; MetaNetX MNXR104066

46. Sulfate Adenylyltransferase, EC 2.7.7.4
   ATP + H+ + sulfate → 5-adenylyl sulfate(2-) + Diphosphate  (cytosol)
   Genes: 889236.3.498_4.peg or 889236.3.499_11.peg
   KEGG R00529; MetaNetX MNXR104240

47. Adenylyl-Sulfate Kinase, EC 2.7.1.25
   5-adenylyl sulfate(2-) + ATP → ADP + H+ + Phosphoadenosine phosphosulfate  (cytosol)
   Genes: 889236.3.346.peg or 889236.3.930.peg
   Rhea 24155; KEGG R00509; MetaNetX MNXR95159

48. Thymidine Kinase (ATP:Thymidine), EC 2.7.1.145, 2.7.1.21
   ATP + Thymidine → ADP + dTMP + H+  (cytosol)
   Genes: WP_002893071.1 or WP_002932548.1
   KEGG R01567; MetaNetX MNXR104885

49. UMP Kinase, EC 2.7.4.14, 2.7.4.22, 2.7.4.4
   ATP + UMP ⇌ ADP + UDP  (cytosol)
   Genes: (CJE89_RS07965 or WP_002855137.1) or (CJE89_RS04360 or WP_002933250.1)
   KEGG R00158; MetaNetX MNXR105118

50. Guanosine Aminohydrolase, EC 3.5.4.15
   Guanosine + H2O + H+ ⇌ Ammonium + xanthosine  (cytosol)
   Genes: CJE89_RS06895
   KEGG R02145; MetaNetX MNXR105466

51. Xanthosine hydrolase, EC 3.2.2.8
   H2O + xanthosine → D-ribose + Xanthine  (cytosol)
   Genes: CJE89_RS02385
   MetaNetX MNXR70077